One subsystem of AGORA2 Helicobacter pylori CPY3281, a genome-scale metabolic model of Helicobacter pylori CPY3281, version 2.01: 8 reactions and 8 genes.
Reactions are grouped by the subsystem they have in other AGORA2 strains.

- Fe2+ + Protoporphyrin => 2 H+ + Protoheme in the cytoplasm. Ferrochelatase, Cytosol, encoded by DV60_RS05245. MetaNetX MNXR70157.
- L-Glutamate 1-semialdehyde <=> 5-Amino-4-oxopentanoate in the cytoplasm. glutamate-1-semialdehyde aminotransferase (EC 5.4.3.8), encoded by DV60_RS04255. MetaNetX MNXR2422.
- 2 5-Amino-4-oxopentanoate => 2 H2O + H+ + Porphobilinogen in the cytoplasm. Porphobilinogen Synthase (EC 4.2.1.24), encoded by DV60_RS03530. Rhea 24067; KEGG R00036; MetaNetX MNXR103095.
- H2O + 4 Porphobilinogen => Hydroxymethylbilane + 4 Ammonium in the cytoplasm. Hydroxymethylbilane Synthase (EC 2.5.1.61, 4.3.1.8), encoded by DV60_RS03905. Rhea 13188; KEGG R00084; MetaNetX MNXR100658.
- Hydroxymethylbilane => H2O + Uroporphyrinogen III in the cytoplasm. Uroporphyrinogen-Iii Synthase (EC 4.2.1.75), encoded by WP_001209514.1 or DV60_RS08640. KEGG R03165; MetaNetX MNXR105139.
- 4 H+ + Uroporphyrinogen III => 4 CO2 + Coproporphyrinogen III in the cytoplasm. Uroporphyrinogen Decarboxylase (Uroporphyrinogen Iii) (EC 4.1.1.37), encoded by DV60_RS06080. KEGG R03197; MetaNetX MNXR105140.
- Coproporphyrinogen III + 2 H+ + O2 => 2 CO2 + 2 H2O + Protoporphyrinogen IX in the cytoplasm. Coproporphyrinogen Oxidase (O2 Required) (EC 1.3.3.3), encoded by DV60_RS08650. Rhea 18260; KEGG R03220; MetaNetX MNXR96880.
- UroporphyrinogenI + 4 H+ => 4 CO2 + Coproporphyrinogen I in the cytoplasm. uroporphyrinogen decarboxylase (uroporphyrinogen I) (EC 4.1.1.37), encoded by DV60_RS06080. MetaNetX MNXR5289.

Genes: DV60_RS08650, DV60_RS05245, DV60_RS04255, DV60_RS03905, DV60_RS03530, WP_001209514.1, DV60_RS08640, DV60_RS06080

Subsystem: Heme synthesis